One subsystem of E. coli iJR904 (bioasp/meneco-pp), a genome-scale metabolic model of an organism or community that the file does not name: 31 reactions.
The model file names no subsystems; reactions are grouped by the subsystem or pathway that their identifiers have in BiGG, VMH, KEGG or MetaCyc, so a group may be only a fragment of its pathway.

reaction | equation | compartment | EC | gene rule | PMID
Gamma-butyrobetainyl-CoA: carnitine CoA transferase | Gamma-butyrobetainyl-CoA + L-Carnitine <-> Gamma-butyrobetaine + L-Carnitinyl-CoA | cytosol | 2.8.3.21 | - | -
Carnitine-CoA racemase | L-Carnitinyl-CoA <-> D-carnitinyl-CoA | cytosol | 5.1.1 | - | -
Crotonobetainyl-CoA: carnitine CoA transferase | L-Carnitine + Crotonobetainyl-CoA <-> Crotonobetaine + L-Carnitinyl-CoA | cytosol | 2.8.3.21 | - | -
Cytochrome oxidase bd (ubiquinol-8: 2 protons) (periplasm) | 2 H+ [cytosol] + 0.5 O2 [cytosol] + Ubiquinol-8 [cytosol] -> H2O [cytosol] + 2 H+ [periplasm] + Ubiquinone-8 [cytosol] | several | - | - | -
Formate dehydrogenase (quinone-8) (periplasm) | 2 H+ [cytosol] + Ubiquinone-8 [cytosol] + Formate [periplasm] -> CO2 [periplasm] + H+ [periplasm] + Ubiquinol-8 [cytosol] | several | - | - | -
Glycerol-3-phosphate dehydrogenase (ubiquinone-8) | Glycerol 3-phosphate + Ubiquinone-8 -> Dihydroxyacetone phosphate + Ubiquinol-8 | cytosol | - | - | -
Hydrogenase (ubiquinone-8: 2 protons) (periplasm) | 2 H+ [cytosol] + Hydrogen [cytosol] + Ubiquinone-8 [cytosol] -> 2 H+ [periplasm] + Ubiquinol-8 [cytosol] | several | - | - | -
D-lactate dehydrogenase | lac-D + Ubiquinone-8 -> Pyruvate + Ubiquinol-8 | cytosol | - | - | -
Pyruvate oxidase | H2O + Pyruvate + Ubiquinone-8 -> CO2 + Acetate + Ubiquinol-8 | cytosol | - | - | -
NADH dehydrogenase (ubiquinone-8 & 3 protons) (periplasm) | 4 H+ [cytosol] + Nicotinamide adenine dinucleotide - reduced [cytosol] + Ubiquinone-8 [cytosol] -> Nicotinamide adenine dinucleotide [cytosol] + 3 H+ [periplasm] + Ubiquinol-8 [cytosol] | several | 1.6.5.3 | - | -
NADH dehydrogenase (ubiquinone-8 ) | H+ + Nicotinamide adenine dinucleotide - reduced + Ubiquinone-8 -> Nicotinamide adenine dinucleotide + Ubiquinol-8 | cytosol | - | - | -
NAD transhydrogenase | Nicotinamide adenine dinucleotide + Nicotinamide adenine dinucleotide phosphate - reduced -> Nicotinamide adenine dinucleotide phosphate + Nicotinamide adenine dinucleotide - reduced | cytosol | 1.6.1.1, 1.6.1.2, 1.6.1.3 | - | -
Nitrate reductase (Ubiquinol-8) (periplasm) | 2 H+ [cytosol] + Nitrate [cytosol] + Ubiquinol-8 [cytosol] -> Nitrite [cytosol] + H2O [cytosol] + 2 H+ [periplasm] + Ubiquinone-8 [cytosol] | several | - | - | -
Nitrite Reductase (NADH) | 5 H+ + 3 Nicotinamide adenine dinucleotide - reduced + Nitrite -> 2 H2O + Ammonium + 3 Nicotinamide adenine dinucleotide | cytosol | 1.7.1.15, 1.7.1.4 | - | -
Succinate dehydrogenase (irreversible) | Ubiquinone-8 + Succinate -> Fumarate + Ubiquinol-8 | cytosol | - | - | -
NAD(P) transhydrogenase (periplasm) | Nicotinamide adenine dinucleotide - reduced [cytosol] + Nicotinamide adenine dinucleotide phosphate [cytosol] + 2 H+ [periplasm] -> 2 H+ [cytosol] + Nicotinamide adenine dinucleotide phosphate - reduced [cytosol] + Nicotinamide adenine dinucleotide [cytosol] | several | 1.6.1.1 | - | -
Thioredoxin reductase (NADPH) | H+ + Nicotinamide adenine dinucleotide phosphate - reduced + Oxidized thioredoxin -> Nicotinamide adenine dinucleotide phosphate + Reduced thioredoxin | cytosol | 1.6.4.5, 1.8.1.9 | - | -
Dimethyl sulfoxide reductase (Menaquinol 8) | Dimethyl sulfoxide + Menaquinol 8 -> Dimethyl sulfide + Menaquinone 8 + H2O | cytosol | - | - | -
Formate Dehydrogenase (menaquinone-8) (periplasm) | 2 H+ [cytosol] + Menaquinone 8 [cytosol] + Formate [periplasm] -> Menaquinol 8 [cytosol] + CO2 [periplasm] + H+ [periplasm] | several | - | - | -
Dimethyl sulfoxide reductase (Menaquinol 8) (periplasm) | Menaquinol 8 [cytosol] + Dimethyl sulfoxide [periplasm] -> Dimethyl sulfide [periplasm] + Menaquinone 8 [cytosol] + H2O [periplasm] | several | - | - | -
Hydrogenase (menaquinone8: 2 protons) (periplasm) | 2 H+ [cytosol] + Hydrogen [cytosol] + Menaquinone 8 [cytosol] -> Menaquinol 8 [cytosol] + 2 H+ [periplasm] | several | - | - | -
Nitrate reductase (Menaquinol-8) (periplasm) | 2 H+ [cytosol] + Menaquinol 8 [cytosol] + Nitrate [cytosol] -> Nitrite [cytosol] + Menaquinone 8 [cytosol] + H2O [cytosol] + 2 H+ [periplasm] | several | - | - | -
NADH dehydrogenase (menaquinone-8 & 0 protons) | H+ + Menaquinone 8 + Nicotinamide adenine dinucleotide - reduced -> Menaquinol 8 + Nicotinamide adenine dinucleotide | cytosol | - | - | -
Trimethylamine N-oxide reductase (menaquinol 8) | H+ + Menaquinol 8 + Trimethylamine N-oxide -> Menaquinone 8 + H2O + Trimethylamine | cytosol | - | - | -
NADH dehydrogenase (menaquinone-8 & 3 protons) (periplasm) | 4 H+ [cytosol] + Menaquinone 8 [cytosol] + Nicotinamide adenine dinucleotide - reduced [cytosol] -> Menaquinol 8 [cytosol] + Nicotinamide adenine dinucleotide [cytosol] + 3 H+ [periplasm] | several | 1.6.5.3 | - | -
Trimethylamine N-oxide reductase (menaquinol 8) (periplasm) | Menaquinol 8 [cytosol] + H+ [periplasm] + Trimethylamine N-oxide [periplasm] -> Menaquinone 8 [cytosol] + Trimethylamine [periplasm] + H2O [periplasm] | several | - | - | -
NADPH Quinone Reductase (Menaquinone-8) | H+ + Menaquinone 8 + Nicotinamide adenine dinucleotide phosphate - reduced -> Nicotinamide adenine dinucleotide phosphate + Menaquinol 8 | cytosol | - | - | -
NADH dehydrogenase (demethylmenaquinone-8 & 3 protons) (periplasm) | 2-Demethylmenaquinone 8 [cytosol] + 4 H+ [cytosol] + Nicotinamide adenine dinucleotide - reduced [cytosol] -> 2-Demethylmenaquinol 8 [cytosol] + Nicotinamide adenine dinucleotide [cytosol] + 3 H+ [periplasm] | several | 1.6.5.3 | - | -
Trimethylamine N-oxide reductase (demethylmenaquinol 8) | 2-Demethylmenaquinol 8 + H+ + Trimethylamine N-oxide -> H2O + Trimethylamine + 2-Demethylmenaquinone 8 | cytosol | - | - | -
NADH dehydrogenase (demethylmenaquinone-8 & 0 protons) | 2-Demethylmenaquinone 8 + H+ + Nicotinamide adenine dinucleotide - reduced -> 2-Demethylmenaquinol 8 + Nicotinamide adenine dinucleotide | cytosol | - | - | -
Trimethylamine N-oxide reductase (demethylmenaquinol 8) (periplasm) | 2-Demethylmenaquinol 8 [cytosol] + H+ [periplasm] + Trimethylamine N-oxide [periplasm] -> Trimethylamine [periplasm] + 2-Demethylmenaquinone 8 [cytosol] + H2O [periplasm] | several | - | - | -

Subsystem: Oxidative Phosphorylation